Lactobacillus paracasei strain IIA (Tjmoutinho/Lactobacillus): Ubiquinone and other terpenoid-quinone biosynthesis
Organism: Lacticaseibacillus paracasei
7 reactions and 6 genes.
The model file names no subsystems; reactions are grouped by the subsystem or pathway that their identifiers have in BiGG, VMH, KEGG or MetaCyc, so a group may be only a fragment of its pathway.

- 2-Oxoglutarate + L-Tyrosine <-> L-Glutamate + p-hydroxyphenylpyruvate in the cytosol. L-Tyrosine:2-oxoglutarate aminotransferase (EC 2.6.1.1, 2.6.1.5, 2.6.1.57), encoded by (1597__SBML_DOToSBML_DOT__peg_._1626 or 1597__SBML_DOToSBML_DOT__peg_._279) or (1597__SBML_DOToSBML_DOT__peg_._1027 or 1597__SBML_DOToSBML_DOT__peg_._2746) or (1597__SBML_DOToSBML_DOT__peg_._333 or 1597__SBML_DOToSBML_DOT__peg_._343).
- 4-Hydroxybenzoate + Farnesylfarnesylgeraniol -> PPi + H+ + 3-Octaprenyl-4-hydroxybenzoate in the cytosol. all-trans-octaprenyl-diphosphate:4-hydroxybenzoate 3-octaprenyltransferase (EC 2.5.1.-, 2.5.1.39), no gene assigned.
- H+ + 3-Octaprenyl-4-hydroxybenzoate -> CO2 + 2-Octaprenylphenol in the cytosol. 3-octaprenyl-4-hydroxybenzoate carboxy-lyase (EC 4.1.1.-), no gene assigned.
- S-Adenosyl-L-methionine + 2-Octaprenyl-6-hydroxyphenol -> S-Adenosyl-homocysteine + H+ + 2-Octaprenyl-6-methoxyphenol in the cytosol. S-adenosyl-L-methionine:3-(all-trans-octaprenyl)benzene-1,2-diol 2-O-methyltransferase (EC 2.1.1.222), no gene assigned.
- S-Adenosyl-L-methionine + 2-Octaprenyl-6-methoxy-1,4-benzoquinone -> S-Adenosyl-homocysteine + H+ + 2-Octaprenyl-3-methyl-6-methoxy-1,4-benzoquinone in the cytosol. rxn03397_c (EC 2.1.1.201), no gene assigned.
- NADPH + O2 + H+ + 2-Octaprenyl-3-methyl-6-methoxy-1,4-benzoquinone -> H2O + NADP + 2-Octaprenyl-3-methyl-5-hydroxy-6-methoxy-1,4-benzoquinone in the cytosol. 2-Octaprenyl-3-methyl-6-methoxy-1,4-benzoquinone ,NADPH2:oxygen oxidoreductase (EC 1.14.13.-), no gene assigned.
- S-Adenosyl-L-methionine + 2-Octaprenyl-3-methyl-5-hydroxy-6-methoxy-1,4-benzoquinone -> S-Adenosyl-homocysteine + H+ + Ubiquinone-8 in the cytosol. 3-demethylubiquinone-9 3-o-methyltransferase (EC 2.1.1.64), no gene assigned.